Organism: Saccharomyces cerevisiae
Category: Metabolite Pathway / Metabolic

Summary
The biosynthesis of cardiolipin (CL) begins in the endoplasmic reticulum. Glycerone phosphate interacts with an NADPH resulting in the release of NADP and glycerol 3-phosphate. Glycerol 3-phosphate reacts with glycerol-3-phosphate O-acyltransferase resulting in the release of 1-acyl-sn-glycerol 3-phosphate (lysophosphatidic acid or LysoPA). The resulting compound reacts with an acyl-CoA via lysophosphatidate acyltransferase, resulting in the release of a phosphatidic acid (PA or 1,2-diacyl-sn-glycerol 3-phosphate). Phosphatidic acid is transported to the mitochondrial outer membrane. Once in, it gets transported into the mitochondrial inner membrane. The phosphatidic acid reacts with cytidine triphosphate through a phosphatidate cytidyltransferase resulting in the release of a CDP-diacylglycerol (CDP-DG). The resulting compound reacts with a glycerol 3-phosphate through a CDP-diacylglycerol-glycerol-3-phosphate 3-phosphatidyltransferase resulting in the release of cytidine monophosphate and phosphatidylglycerophosphate (PGP). PGP reacts with phosphatidylglycerophosphatase GEP4 resulting in the release of phosphatidylglycerol (PG). PG reacts with a CDP-DG through a cardiolipin synthase resulting in the release of CL and cytidine monophosphate. Cardiolipin remodelling begins with the removal of an acyl chain to form 1-monolysocardiolipin (1-MLCL) via the lipase Cld1p. This is followed by the enzyme Taz1p transferring an acyl chain from a phospholipid (e.g. phosphatidylcholine) to reform cardiolipin.

Reactions
1. Hydrogen Ion + Glycerone phosphate + NADPH => NADP + Glycerol 3-phosphate
2. (2E)-Hexadecenoyl-CoA + Glycerol 3-phosphate => Coenzyme A + 1-palmitoylglycerol 3-phosphate; catalyst: Glycerol-3-phosphate O-acyltransferase (GPT2, SCT1)
3. Palmityl-CoA + 1-palmitoylglycerol 3-phosphate => Coenzyme A + PA(12:0/12:0); catalyst: oleoyl-CoA: lysophosphatidate acyltransferase (LOA1, ALE1, TGL4, SLC1, TGL5)
4. Transport: PA(12:0/12:0) [Endoplasmic Reticulum] => PA(12:0/12:0) [Mitochondrial Outer Membrane]; transporter: ERMES COMPLEX (MMM1, MDM12, MDM10, MDM34)
5. Transport: PA(12:0/12:0) [Mitochondrial Outer Membrane] => PA(12:0/12:0) [Inner Membrane]; transporter: Ups1/Mdm35p heterodimer (UPS1, MDM35)
6. Cytidine triphosphate + Hydrogen Ion + PA(12:0/12:0) => CDP-DG(12:0/12:0) + Pyrophosphate; catalyst: Phosphatidate cytidylyltransferase (CDS1, TAM41); EC 2.7.7.41
7. CDP-DG(12:0/12:0) + Glycerol 3-phosphate => Cytidine monophosphate + PGP(12:0/12:0) + Hydrogen Ion; catalyst: CDP-diacylglycerol--glycerol-3-phosphate 3-phosphatidyltransferase (PGS1); EC 2.7.8.5
8. Water + PGP(12:0/12:0) => PG(12:0/12:0) + Phosphate; catalyst: Phosphatidylglycerophosphatase GEP4, mitochondrial (GEP4); EC 3.1.3.27
9. PG(12:0/12:0) + CDP-DG(16:1(9Z)/20:0) => Cytidine monophosphate + Hydrogen Ion + CL(12:0/12:0/16:1(9Z)/20:0); catalyst: Cardiolipin synthase (CMP-forming) (CRD1); EC 2.7.8.41
10. CL(12:0/12:0/16:1(9Z)/20:0) => CL(12:0/12:0/16:1(9Z)/20:0) (the change is not specified)
11. CL(12:0/12:0/16:1(9Z)/20:0) => 1-MLCL(0:0/12:0/12:0/16:1(9Z)); catalyst: lipase Cldp1 (CENPK1137D_3078)
12. 1-MLCL(0:0/12:0/12:0/16:1(9Z)) => 2-MLCL(12:0/12:0/16:1(9Z)/0:0)
13. 2-MLCL(12:0/12:0/16:1(9Z)/0:0) => 2-MLCL(12:0/12:0/16:1(9Z)/0:0) (the change is not specified)
14. 2-MLCL(12:0/12:0/16:1(9Z)/0:0) => CL(12:0/12:0/16:1(9Z)/20:0); catalyst: transacylase Taz1p (CENPK1137D_1833)

Proteins
Glycerol-3-phosphate O-acyltransferase 2 (GPT2, P36148); Glycerol-3-phosphate O-acyltransferase 1 (SCT1, P32784); acyl-CoA:lyso-phospholipid acyltransferase (ALE1, Q08548); Probable 1-acyl-sn-glycerol-3-phosphate acyltransferase (SLC1, P33333); Lipase 4 (TGL4, P36165); Lysophosphatidic acid:oleoyl-CoA acyltransferase 1 (LOA1, Q06508); Lipase 5 (TGL5, Q12043); CDP-diacylglycerol--glycerol-3-phosphate 3-phosphatidyltransferase (PGS1, P25578); Phosphatidate cytidylyltransferase, mitochondrial (TAM41, P53230); Phosphatidylglycerophosphatase GEP4, mitochondrial (GEP4, P38812); Protein UPS1, mitochondrial (UPS1, Q05776); Mitochondrial distribution and morphology protein 34 (MDM34, P53083); Phosphatidate cytidylyltransferase (CDS1, P38221); Mitochondrial distribution and morphology protein 35 (MDM35, O60200); Maintenance of mitochondrial morphology protein 1 (MMM1, P41800); Mitochondrial distribution and morphology protein 10 (MDM10, P18409); Mitochondrial distribution and morphology protein 12 (MDM12, Q92328); Cardiolipin synthase (CMP-forming) (CRD1, Q07560); lipase Cldp1 (CENPK1137D_3078, N1P9W4); transacylase Taz1p (CENPK1137D_1833, N1NWI7)

Metabolites
(2E)-Hexadecenoyl-CoA; 1-MLCL(0:0/12:0/12:0/16:1(9Z)); 1-palmitoylglycerol 3-phosphate; 2-MLCL(12:0/12:0/16:1(9Z)/0:0); CDP-DG(12:0/12:0); CDP-DG(16:1(9Z)/20:0); CL(12:0/12:0/16:1(9Z)/20:0); Coenzyme A; Cytidine monophosphate; Cytidine triphosphate; Glycerol 3-phosphate; Glycerone phosphate; Hydrogen Ion; NADP; NADPH; PA(12:0/12:0); PG(12:0/12:0); PGP(12:0/12:0); Palmityl-CoA; Phosphate; Pyrophosphate; Water

References
PMID 8196651, PMID 7961476, PMID 15210723, PMID 7476212, PMID 8789261, PMID 9169874, PMID 11544256, PMID 8196765, PMID 24374639, PMID 7608137, PMID 1332308, PMID 8972579, PMID 8203164

Pathway: Cardiolipin Biosynthesis CL(12:0/12:0/16:1(9Z)/20:0) (SMP0005188, PW005986)